One subsystem of iMb5G_B1 (SBRG/bigg_models_data), a genome-scale metabolic model of an organism or community that the file does not name: 3 reactions and 4 genes.

reaction | equation | compartment | EC | gene rule | PMID
diaminobutyrate--2-oxoglutarate transaminase | L-glutamate + L-aspartate-semialdehyde → 2-oxoglutarate + L-2,4-diaminobutanoate | cytoplasm | 2.6.1.76 | (METBU_RS0111725) or (METBU_RS0115760) | -
l-2,4-diaminobutyric acid acetyltransferase | acetyl-CoA + L-2,4-diaminobutanoate → H+ + CoA + N-acetyl-L-2,4-diaminobutanoate | cytoplasm | 2.3.1.178 | METBU_RS0111730 | -
l-ectoine synthase | N-acetyl-L-2,4-diaminobutanoate → H2O + Ectoine C6H12N2O2 | cytoplasm | 4.2.1.108 | METBU_RS0111720 | -

Genes: METBU_RS0111720, METBU_RS0111730, METBU_RS0111725, METBU_RS0115760

Subsystem: ectoine biosynthesis